Reactions with no subsystem in Pediococcus pentosaceus (strain ATCC 25745 / 183-1w) (part 1 of 3)
Subsystem of Path2Models BMID000000140538, a genome-scale metabolic model of Pediococcus pentosaceus (strain ATCC 25745 / 183-1w). It holds 459 reactions and 245 genes.

reaction | equation | compartment | EC | gene rule | PMID
MNXR24381_i | a (1'-hydroxy-3',5'-dioxo-2'-(3''-oxobutanoyl)cyclohexyl)-3,5-dioxohexanethioate-[PKS-acp] + NADPH ⇌ a (1',5'-dihydroxy-3'-oxo-2'-(3''-oxobutanoyl)cyclohexyl)-3,5-dioxohexanethioate-[PKS-acp] + NADP(+) | intracellular | 1.3.1.- | MetaCyc_GI4Y_25_MONOMER or MetaCyc_GI4Y_51_MONOMER or MetaCyc_GI4Y_75_MONOMER or MetaCyc_GI4Y_378_MONOMER | -
MNXR23894_i | H(+) + a cis-vaccen-2-enoyl-[acp] + NADPH ⇌ a cis-vaccenoyl-[acp] + NADP(+) | intracellular | - | - | -
MNXR37890_i | H(+) + cis-vaccenate + holo-[acyl-carrier protein] ⇌ a cis-vaccenoyl-[acp] + H2O | intracellular | 3.1.2.14 | - | -
MNXR20967_i | H(+) + a trans-Δ3-cis-Δ7-tetradecenoyl-[acp] + NADPH ⇌ a cis-Δ7-tetradecenoyl-[acp] + NADP(+) | intracellular | 1.3.1.10 | - | -
MNXR37316_i | a 3-oxo-cis-Δ9-hexadecenoyl-[acp] + CO(2) + holo-[acyl-carrier protein] ⇌ a cis-Δ7-tetradecenoyl-[acp] + a malonyl-[acp] | intracellular | 2.3.1.41 | MetaCyc_GI4Y_855_MONOMER or MetaCyc_GI4Y_859_MONOMER or MetaCyc_GI4Y_1511_MONOMER | -
MNXR62388_i | a 3-oxo-glutaryl-[acp] methyl ester + CoA + CO(2) ⇌ a malonyl-[acp] + malonyl-CoA methyl ester | intracellular | 2.3.1.180 | - | -
MNXR36778_i | a 3-oxo-cis-vaccenoyl-[acp] + CO(2) + holo-[acyl-carrier protein] ⇌ a palmitoleoyl-[acp] + a malonyl-[acp] | intracellular | 2.3.1.179 | - | -
MNXR37888_i | H2O + a palmitoleoyl-[acp] ⇌ H(+) + holo-[acyl-carrier protein] + palmitoleate | intracellular | 3.1.2.14 | - | -
MNXR63417_i | H2O + acyl-[acyl-carrier protein] ⇌ fatty acid anion + holo-[acyl-carrier protein] | intracellular | 3.1.2.14 | MetaCyc_GI4Y_1476_MONOMER | -
Monocarboxylic acid amide amidohydrolase | H2O + monocarboxylic acid amide ⇌ H(+) + NH4(+) + fatty acid anion | intracellular | 3.5.1.4 | MetaCyc_GI4Y_1245_MONOMER or MetaCyc_GI4Y_1468_MONOMER | -
MNXR61872_i | H2O + an N-acylated aliphatic-L-amino acid ⇌ fatty acid anion + an aliphatic L-amino acid | intracellular | 3.5.1.14 | MetaCyc_GI4Y_134_MONOMER | -
MNXR63220_i | H2O + fatty aldehyde + NAD(+) ⇌ H(+) + NADH(2-) + fatty acid anion | intracellular | 1.2.1.3 | MetaCyc_GI4Y_1821_MONOMER | -
Acyl phosphate phosphohydrolase | H(+) + fatty acid anion + phosphate ⇌ acyl monophosphate + H2O | intracellular | 3.6.1.7 | MetaCyc_GI4Y_717_MONOMER | -
MNXR63780_i | phosphate + acyl-[acyl-carrier protein] ⇌ acyl monophosphate + holo-[acyl-carrier protein] | intracellular | - | - | -
MNXR37894_i | 1-acyl-sn-glycerol 3-phosphate + phosphate ⇌ acyl monophosphate + sn-glycerol 3-phosphate(2-) | intracellular | 2.3.1.- | MetaCyc_GI4Y_960_MONOMER | -
MNXR63900_i | L-glutamine residue + sn-glycerol 3-phosphate(2-) ⇌ an ubiquinol + glycerone phosphate | intracellular | 1.1.5.3 | MetaCyc_GI4Y_1624_MONOMER | -
MNXR64189_i | succinate(2-) + L-glutamine residue ⇌ an ubiquinol + fumarate(2-) | intracellular | 1.3.5.1 | MetaCyc_GI4Y_318_MONOMER | -
MNXR63948_i | (S)-dihydroorotate + L-glutamine residue ⇌ an ubiquinol + orotate | intracellular | 1.3.5.2, 1.3.99.11 | - | -
MNXR61961_i | beta-D-glucose + L-glutamine residue ⇌ an ubiquinol + D-glucono-1,5-lactone | intracellular | 1.1.5.2 | - | -
succinate:acceptor oxidoreductase | AH2 + fumarate(2-) ⇌ succinate(2-) + an oxidized electron acceptor | intracellular | 1.3.99.1 | PEPE_RS01570 or MetaCyc_GI4Y_318_MONOMER | -
MNXR62000_i | pyruvate + AH2 ⇌ (S)-lactate + an oxidized electron acceptor | intracellular | - | MetaCyc_GI4Y_922_MONOMER | -
MNXR63289_i | H(+) + 2-acetyllactate + an oxidized electron acceptor ⇌ CO(2) + butane-2,3-dione + AH2 | intracellular | - | - | -
MNXR62055_i | H2O + 3-demethylubiquinol-8 + an oxidized electron acceptor ⇌ 5-methoxy-2-methyl-3-octaprenylhydroquinone + AH2 + dioxygen | intracellular | 1.14.-.- | - | -
MNXR36762_i | H(+) + 5-methoxy-2-methyl-3-octaprenylhydroquinone + S-adenosyl-L-homocysteine ⇌ S-adenosyl-L-methionine + 6-methoxy-2-octaprenylhydroquinone | intracellular | 2.1.1.201 | - | -
MNXR36761_i | H2O + NADP(+) + 6-methoxy-2-octaprenylhydroquinone ⇌ H(+) + 2-methoxy-6-(all-trans-octaprenyl)phenol + dioxygen + NADPH | intracellular | 1.14.13.- | - | -
D-Amino-acid:oxygen oxidoreductase (deaminating) | H2O + dioxygen + a D-amino acid ⇌ NH4(+) + hydrogen peroxide + a 2-oxocarboxylate | intracellular | 1.4.3.2, 1.4.3.3 | MetaCyc_GI4Y_937_MONOMER | -
MNXR24109_i | H2O + [tRNAArg2]-adenosine34 ⇌ NH4(+) + [tRNAArg2]-inosine34 | intracellular | 3.5.4.- | MetaCyc_GI4Y_1485_MONOMER | -
MNXR20390_i | a [glycine-cleavage complex H protein] N6-aminomethyldihydrolipoyl-L-lysine + (6S)-5,6,7,8-tetrahydrofolate ⇌ a [glycine-cleavage complex H protein] N6-dihydrolipoyl-L-lysine + NH4(+) + (6R)-5,10-methylenetetrahydrofolate | intracellular | 2.1.2.10 | - | -
MNXR23378_i | H(+) + NADH(2-) + a [glycine-cleavage complex H protein] N6-lipoyl-L-lysine ⇌ a [glycine-cleavage complex H protein] N6-dihydrolipoyl-L-lysine + NAD(+) | intracellular | 1.8.1.4 | - | -
pyruvate:NAD+ 2-oxidoreductase (CoA-acetylating) | CoA + pyruvate + NAD(+) ⇌ NADH(2-) + CO(2) + acetyl-CoA(4-) | intracellular | 1.2.1.-, 1.2.1.51, 1.2.4.1, 1.8.1.4, 2.3.1.12 | lpdA or PEPE_RS08610 or PEPE_RS08615 or PEPE_RS08620 or MetaCyc_GI4Y_1772_MONOMER or MetaCyc_GI4Y_1773_MONOMER | -
Acetyl-CoA:carbon-dioxide ligase (ADP-forming) | acetyl-CoA(4-) + Carboxybiotin-carboxyl-carrier protein ⇌ malonyl-CoA(5-) + Holo-[carboxylase] | intracellular | 6.4.1.2 | PEPE_RS04175 or PEPE_RS04185 or PEPE_RS04190 or accA | -
biotin-carboxyl-carrier-protein:carbon-dioxide ligase (ADP-forming) | ATP + bicarbonate + Holo-[carboxylase] ⇌ Carboxybiotin-carboxyl-carrier protein + ADP + phosphate | intracellular | 6.3.4.14 | PEPE_RS04185 or PEPE_RS04175 or PEPE_RS04190 or accA | -
MNXR63000_i | H(+) + CoA + H2O + N-acetylglutaminylglutamine ⇌ acetyl-CoA(4-) + 2 L-glutamine zwitterion | intracellular | - | - | -
MNXR61851_i | CoA + acetoacetyl-CoA ⇌ 2 acetyl-CoA(4-) | intracellular | 2.3.1.9 | - | -
MNXR61984_i | H2O + acetyl-CoA(4-) + acetoacetyl-CoA ⇌ H(+) + CoA + (3S)-3-hydroxy-3-methylglutaryl-CoA(5-) | intracellular | 2.3.3.10 | MetaCyc_GI4Y_868_MONOMER | -
MNXR61852_i | H(+) + ADP + phosphate + malonyl-CoA ⇌ acetyl-CoA(4-) + ATP + bicarbonate | intracellular | 6.4.1.2 | MetaCyc_GI4Y_863_MONOMER or MetaCyc_GI4Y_864_MONOMER | -
MNXR62331_i | H(+) + NADH(2-) + bicarbonate + propanoyl-CoA ⇌ CoA + H2O + NAD(+) + (S)-methylmalonate semialdehyde | intracellular | 1.2.1.27 | MetaCyc_GI4Y_1821_MONOMER | -
RXN-14056 | (R)-methylmalonate-semialdehyde ⇌ (S)-methylmalonate semialdehyde | intracellular | - | - | -
2-Oxoglutarate dehydrogenase complex | CoA + 2-oxoglutarate + NAD(+) ⇌ NADH(2-) + CO(2) + succinyl-CoA(5-) | intracellular | 1.2.1.52, 1.2.4.2, 1.8.1.4, 2.3.1.61 | lpdA | -
2-oxoglutarate:[dihydrolipoyllysine-residue succinyltransferase]-lipoyllysine 2-oxidoreductase (decarboxylating, acceptor-succinylating) | 2 H(+) + 2-oxoglutarate + Enzyme N6-(lipoyl)lysine ⇌ CO(2) + [Dihydrolipoyllysine-residue succinyltransferase] S-succinyldihydrolipoyllysine | intracellular | 1.2.4.2 | lpdA | -
MNXR61463_i | H(+) + 3-methyl-2-oxobutanoate + an [apo BCAA dehydrogenase E2 protein] N6-lipoyl-L-lysine ⇌ an [apo BCAA dehydrogenase E2 protein] N6-S-[2-methylpropanoyl]dihydrolipoyl-L-lysine + CO(2) | intracellular | 1.2.4.4 | - | -
MNXR19382_i | isobutyryl-CoA + an [apo BCAA dehydrogenase E2 protein] N6-dihydrolipoyl-L-lysine ⇌ an [apo BCAA dehydrogenase E2 protein] N6-S-[2-methylpropanoyl]dihydrolipoyl-L-lysine + CoA | intracellular | 2.3.1.168 | - | -
3-methyl-2-oxobutanoate:NAD+ oxidoreductase (CoA-mehtylpropanoylating) | CoA + 3-methyl-2-oxobutanoate + NAD(+) ⇌ NADH(2-) + CO(2) + isobutyryl-CoA | intracellular | 1.2.1.25 | MetaCyc_GI4Y_1772_MONOMER | -
MNXR20389_i | glycine + a [glycine-cleavage complex H protein] N6-lipoyl-L-lysine ⇌ a [glycine-cleavage complex H protein] N6-aminomethyldihydrolipoyl-L-lysine + CO(2) | intracellular | 1.4.4.2 | - | -
R03758 | 2 H(+) + L-2-amino-3-oxobutanoate ⇌ ammonioacetone + CO(2) | intracellular | 1.1.1.103 | - | -
MNXR63219_i | H(+) + a 2(R)-hydroperoxy fatty acid ⇌ CO(2) + H2O + fatty aldehyde | intracellular | - | - | -
MNXR64144_i | H2O + fatty aldehyde + NAD(+) ⇌ 2 H(+) + NADH(2-) + a 2,3,4-saturated fatty acid | intracellular | 1.2.1.- | MetaCyc_GI4Y_1821_MONOMER | -
RXN0-7024 | (-)-ureidoglycolate + NAD(+) ⇌ oxalurate + NADH(2-) + H(+) | intracellular | - | - | -
Dihydrolipoamide:NAD+ oxidoreductase | H(+) + NADH(2-) + lipoamide ⇌ (R)-dihydrolipoamide + NAD(+) | intracellular | 1.8.1.4 | MetaCyc_GI4Y_1770_MONOMER | -
RXN-13872 | NAD(+) ⇌ cyclic ADP-ribose: C15H20N5O13P2 + nicotinamide | intracellular | - | - | -
RXN-13873 | cyclic ADP-ribose: C15H20N5O13P2 + H2O ⇌ ADP-D-ribose + H(+) | intracellular | - | - | -
MNXR22918_i | H(+) + NADH(2-) + an [apo BCAA dehydrogenase E2 protein] N6-lipoyl-L-lysine ⇌ an [apo BCAA dehydrogenase E2 protein] N6-dihydrolipoyl-L-lysine + NAD(+) | intracellular | 1.8.1.4 | MetaCyc_GI4Y_1770_MONOMER | -
MNXR24110_i | H(+) + NADH(2-) + a [pyruvate dehydrogenase E2 protein] N6-lipoyl-L-lysine ⇌ a [pyruvate dehydrogenase E2 protein] N6-dihydrolipoyl-L-lysine + NAD(+) | intracellular | 1.8.1.4 | MetaCyc_GI4Y_1772_MONOMER or MetaCyc_GI4Y_1773_MONOMER or MetaCyc_GI4Y_1770_MONOMER | -
MNXR24111_i | CoA + a [pyruvate dehydrogenase E2 protein] N6-S-acetyldihydrolipoyl-L-lysine ⇌ a [pyruvate dehydrogenase E2 protein] N6-dihydrolipoyl-L-lysine + acetyl-CoA(4-) | intracellular | 2.3.1.12 | MetaCyc_GI4Y_1772_MONOMER or MetaCyc_GI4Y_1773_MONOMER | -
MNXR63875_i | a biotinylated [BCCP dimer] + malonyl-CoA ⇌ a carboxylated-biotinylated [BCCP dimer] + acetyl-CoA(4-) | intracellular | 6.4.1.2 | MetaCyc_GI4Y_863_MONOMER or MetaCyc_GI4Y_864_MONOMER | -
MNXR20175_i | H(+) + a carboxylated-biotinylated [BCCP dimer] + ADP + phosphate ⇌ ATP + bicarbonate + a biotinylated [BCCP dimer] | intracellular | 6.3.4.14 | MetaCyc_GI4Y_862_MONOMER | -
R07641 | 2 H(+) + carbamoyl phosphate(2-) + 2 ADP + phosphate ⇌ NH4(+) + 2 ATP + bicarbonate | intracellular | 6.3.4.16, 6.3.5.5 | MetaCyc_GI4Y_315_MONOMER or MetaCyc_GI4Y_316_MONOMER or MetaCyc_GI4Y_944_MONOMER or MetaCyc_GI4Y_943_MONOMER | -
MNXR6776_i | oxaloacetate + phosphate ⇌ bicarbonate + phosphoenolpyruvate | intracellular | 4.1.1.31 | - | -
Phosphoenolpyruvate:glycerone phosphotransferase | pyruvate + glycerone phosphate ⇌ glycerone + phosphoenolpyruvate | intracellular | 2.7.1.121 | MetaCyc_GI4Y_1661_MONOMER or MetaCyc_GI4Y_1662_MONOMER | -
MNXR61613_i | pyruvate + 3'-phospho-L-histidine ⇌ a [protein]-L-histidine + phosphoenolpyruvate | intracellular | 2.7.3.9 | MetaCyc_GI4Y_610_MONOMER | -
MNXR21402_i | N-acetylmuramoyl-L-alanyl-D-isoglutaminyl-N-(β-D-asparatyl)-L-lysyl-D-alanine-diphosphoundecaprenyl-N-acetylglucosamine + NH4(+) ⇌ N-acetylmuramoyl-L-alanyl-D-isoglutaminyl-N-(β-D-asparaginyl)-L-lysyl-D-alanine-diphosphoundecaprenyl-N-acetylglucosamine + H2O | intracellular | - | - | -
MNXR62355_i | H(+) + a peptidoglycan dimer (tetrapeptide) + Undecaprenyl diphosphate ⇌ 2 N-acetylmuramoyl-L-alanyl-D-isoglutaminyl-N-(β-D-asparaginyl)-L-lysyl-D-alanine-diphosphoundecaprenyl-N-acetylglucosamine | intracellular | 2.4.1.129 | - | -
MNXR21404_i | H(+) + N-acetylmuramoyl-L-alanyl-D-glutamyl-L-lysyl-D-alanine-diphosphoundecaprenyl-N-acetylglucosamine + NH4(+) ⇌ H(+) + N-acetylmuramoyl-L-alanyl-D-isoglutaminyl-L-lysyl-D-alanyl-diphosphoundecaprenyl-N-acetylglucosamine + H2O | intracellular | - | - | -
MNXR21403_i | H(+) + N-acetylmuramoyl-L-alanyl-D-isoglutaminyl-N-(β-D-asparatyl)-L-lysyl-D-alanine-diphosphoundecaprenyl-N-acetylglucosamine + ADP + phosphate ⇌ N-acetylmuramoyl-L-alanyl-D-isoglutaminyl-L-lysyl-D-alanyl-diphosphoundecaprenyl-N-acetylglucosamine + ATP + D-aspartate(1-) | intracellular | 6.3.1.12 | - | -
MNXR21398_i | H(+) + H2O + undecaprenyldiphospho-N-acetyl-(N-acetylglucosaminyl)muramoyl-L-alanyl-D-isoglutaminyl-L-lysyl-D-alanyl-D-alanine ⇌ H(+) + undecaprenyldiphosphonato-N-acetyl-(N-acetylglucosaminyl)muramoyl-L-alanyl-gamma-D-glutamyl-L-lysyl-D-alanyl-D-alanine + NH4(+) | intracellular | - | - | -
MNXR62931_i | H(+) + 2-iminoacetate + H2O ⇌ NH4(+) + glyoxylate | intracellular | 1.4.3.19 | - | -
sarcosine:oxygen oxidoreductase (deaminating) | H2O + sarcosine + dioxygen ⇌ hydrogen peroxide + methylammonium + glyoxylate | intracellular | 1.4.3.19 | MetaCyc_GI4Y_937_MONOMER | -
N-ethylglycine:oxygen oxidoreductase (deaminating) | H2O + N-ethylglycine zwitterion + dioxygen ⇌ hydrogen peroxide + glyoxylate + ethylamine | intracellular | 1.4.3.19 | MetaCyc_GI4Y_937_MONOMER | -
MNXR22522_i | 2 H2O + acetyl-CoA(4-) ⇌ 5 H(+) + CoA + glyoxylate | intracellular | - | - | -
D-alanine:oxygen oxidoreductase (deaminating) | NH4(+) + hydrogen peroxide + pyruvate ⇌ D-alanine zwitterion + H2O + dioxygen | intracellular | 1.4.3.19, 1.4.3.3 | - | -
MNXR21182_i | 4 H2O + 2 a peptidoglycan dimer (mycobacteria) ⇌ H(+) + a peptidoglycan with D,D cross-links (mycobacteria) + 4 D-alanine zwitterion + ω, mono-trans,octa-cis-decaprenyl diphosphate | intracellular | - | MetaCyc_GI4Y_672_MONOMER | -
MNXR21372_i | H(+) + ω, mono-trans,octa-cis-decaprenyl diphosphate + a peptidoglycan dimer (mycobacteria) ⇌ 2 N-acetylglucosamine--N-acetylmuramyl-(pentapeptide) pyrophosphoryl-decaprenol | intracellular | 2.4.1.- | MetaCyc_GI4Y_672_MONOMER | -
MNXR62270_i | H(+) + N-acetylglucosamine--N-acetylmuramyl-(pentapeptide) pyrophosphoryl-decaprenol + UDP ⇌ N-acetylmuramoyl-pentapeptide-diphospho-decaprenol + UDP-N-acetyl-alpha-D-glucosamine(2-) | intracellular | 2.4.1.227 | MetaCyc_GI4Y_1186_MONOMER | -
MNXR62269_i | UDP-N-acetylmuramoyl-L-alanyl-D-glutamyl-6-carboxy-L-lysyl-D-alanyl-D-alanine + trans,octacis-decaprenyl phosphate ⇌ N-acetylmuramoyl-pentapeptide-diphospho-decaprenol + UMP(2-) | intracellular | 2.7.8.- | MetaCyc_GI4Y_1188_MONOMER | -
MNXR37391_i | ditrans,octacis-undecaprenyl phosphate + UDP-N-acetylmuramoyl-L-alanyl-γ-D-glutamyl-L-lysyl-D-alanine ⇌ N-acetylmuramoyl-L-alanyl-γ-D-glutamyl-L-lysyl- D-alanyl-diphosphoundecaprenol + UMP(2-) | intracellular | 2.7.8.13 | MetaCyc_GI4Y_1188_MONOMER | -
MNXR62354_i | H(+) + N-acetylmuramoyl-L-alanyl-D-glutamyl-L-lysyl-D-alanine-diphosphoundecaprenyl-N-acetylglucosamine + UDP ⇌ N-acetylmuramoyl-L-alanyl-γ-D-glutamyl-L-lysyl- D-alanyl-diphosphoundecaprenol + UDP-N-acetyl-alpha-D-glucosamine(2-) | intracellular | 2.4.1.227 | MetaCyc_GI4Y_1186_MONOMER | -
UDP-N-acetyl-D-glucosamine:undecaprenyl-phosphate N-acetyl-D-glucosamine phosphotransferase | UDP-N-acetyl-alpha-D-glucosamine(2-) + ditrans,octacis-undecaprenyl phosphate ⇌ N-acetyl-D-glucosaminyldiphospho-ditrans,octacis-undecaprenol + UMP(2-) | intracellular | 2.7.8.33 | MetaCyc_GI4Y_423_MONOMER | -
MNXR36198_i | UDP-N-acetylmuramoyl-L-alanyl-gamma-D-glutamyl-L-lysyl-D-alanyl-D-alanine(3-) + ditrans,octacis-undecaprenyl phosphate ⇌ undecaprenyldiphosphonato-N-acetylmuramoyl-L-alanyl-D-gamma-glutamyl-L-lysyl-D-alanyl-D-alanine + UMP(2-) | intracellular | 2.7.8.13 | MetaCyc_GI4Y_1188_MONOMER | -
UDP-N-acetyl-D-mannosamine:N-acetyl-beta-D-glucosaminyldiphosphoundecaprenol beta-1,4-N-acetylmannosaminyltransferase | H(+) + UDP + N-acetyl-beta-D-mannosaminyl-(1->4)-N-acetyl-D-glucosaminyl undecaprenyl diphosphate ⇌ N-acetyl-D-glucosaminyldiphospho-ditrans,octacis-undecaprenol + UDP-N-acetyl-alpha-D-mannosamine | intracellular | 2.4.1.187 | MetaCyc_GI4Y_1526_MONOMER | -
MNXR21181_i | 4 H2O + 2 a peptidoglycan dimer (mycobacteria) ⇌ H(+) + a peptidoglycan with L,D cross-links (mycobacteria) + 4 D-alanine zwitterion + ω, mono-trans,octa-cis-decaprenyl diphosphate | intracellular | - | - | -
MNXR62356_i | H(+) + a peptidoglycan tetramer with L,D cross-links (L-lys-D-Asn-L-Lys) + 4 D-alanine zwitterion + Undecaprenyl diphosphate ⇌ 2 a peptidoglycan dimer (tetrapeptide) + 3 H2O | intracellular | 3.4.16.- | MetaCyc_GI4Y_1555_MONOMER | -
UDP-N-acetylmuramoyl-L-alanyl-D-glutamyl-6-carboxy-L-lysyl-D-alanyl-D-alanine carboxypeptidase | D-alanine zwitterion + UDP-N-acetylmuramoyl-L-alanyl-D-glutamyl-meso-2,6-diaminoheptanedioate-D-alanine(4-) ⇌ UDP-N-acetylmuramoyl-L-alanyl-D-glutamyl-6-carboxy-L-lysyl-D-alanyl-D-alanine + H2O | intracellular | 3.4.17.8 | MetaCyc_GI4Y_1715_MONOMER | -
MNXR62348_i | a peptidoglycan dimer (meso-diaminopimelate containing) + 2 H2O ⇌ a peptidoglycan with D,D cross-links (meso-diaminopimelate containing) + 2 D-alanine zwitterion + Undecaprenyl diphosphate | intracellular | 3.4.16.4 | MetaCyc_GI4Y_1715_MONOMER | -
MNXR62358_i | H(+) + a peptidoglycan with D,D cross-link (E. faecium) + 4 D-alanine zwitterion + Undecaprenyl diphosphate ⇌ 2 a peptidoglycan dimer (E. faeciums) + 3 H2O | intracellular | 3.4.16.4 | MetaCyc_GI4Y_1715_MONOMER | -
MNXR62357_i | H(+) + a peptidoglycan dimer (E. faeciums) + Undecaprenyl diphosphate ⇌ 2 N-acetylmuramoyl-L-alanyl-D-isoglutaminyl-N-(β-D-asparaginyl)-L-lysyl-D-alanyl-D-alanine-diphosphoundecaprenyl-N-acetylglucosamine | intracellular | 2.4.1.129 | - | -
MNXR62278_i | H(+) + a peptidoglycan with D,D cross-link (S. aureus) + 4 D-alanine zwitterion + Undecaprenyl diphosphate ⇌ 2 a peptidoglycan dimer (S. aureus) + 3 H2O | intracellular | 3.4.16.4 | MetaCyc_GI4Y_1715_MONOMER | -
MNXR35070_i | D-alanine zwitterion + UDP-N-acetylmuramoyl-L-alanyl-γ-D-glutamyl-L-lysyl-D-alanine ⇌ UDP-N-acetylmuramoyl-L-alanyl-gamma-D-glutamyl-L-lysyl-D-alanyl-D-alanine(3-) + H2O | intracellular | 3.4.17.14 | MetaCyc_GI4Y_1715_MONOMER | -
MNXR26369_i | H(+) + UDP-N-acetylmuramoyl-L-alanyl-gamma-D-glutamyl-L-lysyl-D-alanyl-D-alanine(3-) + ADP + phosphate ⇌ ATP + D-alanyl-D-alanine + UDP-N-acetylmuramoyl-L-alanyl-D-gamma-glutamyl-L-lysine(3-) | intracellular | 6.3.2.10 | MetaCyc_GI4Y_1562_MONOMER | -
MNXR19851_i | D-alanine zwitterion + a N-acetylglucosamine--N-acetylmuramyl-(tetrapeptide) pyrophosphoryl-undecaprenol ⇌ a lipid II + H2O | intracellular | 3.4.16.4 | MetaCyc_GI4Y_1715_MONOMER | -
MNXR61525_i | undecaprenyldiphosphonato-N-acetyl-(N-acetylglucosaminyl)muramoyl-L-alanyl-gamma-D-glutamyl-L-lysyl-D-alanyl-D-alanine + peptidoglycan ⇌ peptidoglycan + Undecaprenyl diphosphate | intracellular | 2.4.1.129 | MetaCyc_GI4Y_672_MONOMER | -
MNXR61806_i | H2O + peptidoglycan ⇌ N-acetylmuramate + a peptide | intracellular | 3.4.24.32, 3.5.1.28 | MetaCyc_GI4Y_766_MONOMER or MetaCyc_GI4Y_1117_MONOMER | -
MNXR61747_i | L-proline + a peptide ⇌ a L-prolyl peptide + H2O | intracellular | 3.4.11.5 | MetaCyc_GI4Y_379_MONOMER | -
MNXR61742_i | protein polypeptide chain ⇌ a peptide | intracellular | 3.4.11.15, 3.4.11.20, 3.4.11.21, 3.4.11.3, 3.4.11.6, 3.4.18.1, 3.4.21.-, 3.4.21.1, 3.4.21.10, 3.4.21.100, 3.4.21.102, 3.4.21.103, 3.4.21.106, 3.4.21.107, 3.4.21.108, 3.4.21.109, 3.4.21.112, 3.4.21.117, 3.4.21.118, 3.4.21.12, 3.4.21.19, 3.4.21.2, 3.4.21.20, 3.4.21.25, 3.4.21.26, 3.4.21.3, 3.4.21.34, 3.4.21.35, 3.4.21.36, 3.4.21.37, 3.4.21.39, 3.4.21.4, 3.4.21.48, 3.4.21.49, 3.4.21.50, 3.4.21.53, 3.4.21.57, 3.4.21.59, 3.4.21.61, 3.4.21.62, 3.4.21.63, 3.4.21.64, 3.4.21.65, 3.4.21.66, 3.4.21.67, 3.4.21.70, 3.4.21.71, 3.4.21.76, 3.4.21.78, 3.4.21.79, 3.4.21.80, 3.4.21.81, 3.4.21.82, 3.4.21.90, 3.4.21.91, 3.4.21.92, 3.4.21.93, 3.4.21.94, 3.4.21.96, 3.4.21.97, 3.4.21.99, 3.4.22.1, 3.4.22.10, 3.4.22.15, 3.4.22.16, 3.4.22.2, 3.4.22.25, 3.4.22.27, 3.4.22.3, 3.4.22.30, 3.4.22.31, 3.4.22.32, 3.4.22.33, 3.4.22.34, 3.4.22.35, 3.4.22.37, 3.4.22.38, 3.4.22.39, 3.4.22.41, 3.4.22.42, 3.4.22.43, 3.4.22.44, 3.4.22.46, 3.4.22.47, 3.4.22.48, 3.4.22.50, 3.4.22.51, 3.4.22.52, 3.4.22.6, 3.4.22.67, 3.4.22.7, 3.4.22.8, 3.4.23.1, 3.4.23.12, 3.4.23.16, 3.4.23.18, 3.4.23.19, 3.4.23.2, 3.4.23.20, 3.4.23.21, 3.4.23.22, 3.4.23.23, 3.4.23.24, 3.4.23.25, 3.4.23.26, 3.4.23.28, 3.4.23.29, 3.4.23.3, 3.4.23.30, 3.4.23.31, 3.4.23.32, 3.4.23.34, 3.4.23.40, 3.4.23.41, 3.4.23.42, 3.4.23.44, 3.4.23.47, 3.4.23.49, 3.4.23.5, 3.4.24.1, 3.4.24.11, 3.4.24.12, 3.4.24.15, 3.4.24.17, 3.4.24.18, 3.4.24.20, 3.4.24.21, 3.4.24.22, 3.4.24.23, 3.4.24.24, 3.4.24.25, 3.4.24.26, 3.4.24.27, 3.4.24.28, 3.4.24.29, 3.4.24.30, 3.4.24.31, 3.4.24.33, 3.4.24.34, 3.4.24.35, 3.4.24.36, 3.4.24.37, 3.4.24.38, 3.4.24.39, 3.4.24.40, 3.4.24.41, 3.4.24.42, 3.4.24.43, 3.4.24.44, 3.4.24.45, 3.4.24.46, 3.4.24.47, 3.4.24.48, 3.4.24.49, 3.4.24.50, 3.4.24.51, 3.4.24.52, 3.4.24.53, 3.4.24.54, 3.4.24.6, 3.4.24.60, 3.4.24.61, 3.4.24.62, 3.4.24.63, 3.4.24.65, 3.4.24.66, 3.4.24.67, 3.4.24.69, 3.4.24.72, 3.4.24.73, 3.4.24.74, 3.4.24.78, 3.4.24.81, 3.4.24.83, 3.4.24.85, 3.4.25.1, 5.3.4.1 | MetaCyc_GI4Y_302_MONOMER or MetaCyc_GI4Y_1002_MONOMER or MetaCyc_GI4Y_1062_MONOMER or MetaCyc_GI4Y_730_MONOMER or MetaCyc_GI4Y_455_MONOMER or MetaCyc_GI4Y_1141_MONOMER or MetaCyc_GI4Y_417_MONOMER | -
MNXR61741_i | H2O + protein polypeptide chain ⇌ an L-amino acid + a peptide | intracellular | 3.4.11.-, 3.4.11.13, 3.4.11.22, 3.4.11.23 | MetaCyc_GI4Y_1507_MONOMER | -
MNXR61739_i | H2O + a peptide ⇌ an L-amino acid + a peptide | intracellular | 3.4.11.1, 3.4.11.14, 3.4.11.16, 3.4.11.9, 3.4.16.5, 3.4.17.1, 3.4.17.18, 3.4.17.19 | MetaCyc_GI4Y_1507_MONOMER | -
MNXR61746_i | H2O + tripeptide ⇌ an L-amino acid + dipeptide | intracellular | 3.4.11.4 | MetaCyc_GI4Y_1656_MONOMER | -
MNXR36924_i | an L-amino acid + L-aspartate(1-) ⇌ a dipetide with aspartate at N-terminal + H2O | intracellular | 3.4.13.21 | MetaCyc_GI4Y_170_MONOMER or MetaCyc_GI4Y_234_MONOMER or MetaCyc_GI4Y_913_MONOMER or MetaCyc_GI4Y_1455_MONOMER or MetaCyc_GI4Y_1747_MONOMER | -
MNXR61754_i | H2O + protein polypeptide chain ⇌ a peptide + dipeptide | intracellular | 3.4.14.11 | MetaCyc_GI4Y_380_MONOMER | -
MNXR61744_i | H2O + a protein with N-terminal methionine ⇌ L-methionine zwitterion + a peptide | intracellular | 3.4.11.18 | MetaCyc_GI4Y_375_MONOMER | -
MNXR57577_i | 3 H(+) + 5'-deoxyadenosine + formate + L-methionine zwitterion + 4-amino-2-methyl-5-phosphonatomethylpyrimidine(2-) + carbon monoxide ⇌ S-adenosyl-L-methionine + 5-amino-1-(5-phosphonato-D-ribosyl)imidazol-3-ium | intracellular | 4.1.99.17 | - | -
MNXR49698_i | S-adenosyl-L-homocysteine + a methylated methyl acceptor ⇌ S-adenosyl-L-methionine + a demethylated methyl acceptor | intracellular | 2.1.1.- | - | -
S-Adenosyl-L-methionine:unsaturated-phospholipid methyltransferase (cyclizing) | H(+) + S-adenosyl-L-homocysteine + a phospholipid cyclopropane fatty acid ⇌ a phospholipid olefinic fatty acid + S-adenosyl-L-methionine | intracellular | 2.1.1.79 | MetaCyc_GI4Y_1712_MONOMER | -
MNXR24120_i | 2 H(+) + an epoxyqueuosine34 in tRNA + adenine + L-methionine zwitterion ⇌ a 7-aminomethyl-7-deazaguanosine34 in tRNA + S-adenosyl-L-methionine | intracellular | 2.4.99.17 | MetaCyc_GI4Y_1270_MONOMER | -
MNXR63854_i | 7-ammoniomethyl-7-deazaguanine + a guanine34 in tRNA ⇌ a 7-aminomethyl-7-deazaguanosine34 in tRNA + guanine | intracellular | 2.4.2.29 | MetaCyc_GI4Y_1269_MONOMER | -
MNXR62085_i | H(+) + queuine + a guanine34 in tRNA ⇌ guanine + queuosine at position 34 of a tRNA | intracellular | 2.4.2.29 | MetaCyc_GI4Y_1269_MONOMER | -
MNXR49556_i | an epoxyqueuosine34 in tRNA ⇌ queuosine at position 34 of a tRNA | intracellular | - | - | -
MNXR24172_i | H2O + guanosine ⇌ aldehydo-D-ribose + guanine | intracellular | 3.2.2.1 | MetaCyc_GI4Y_1424_MONOMER | -
MNXR20082_i | H2O + adenosine ⇌ adenine + aldehydo-D-ribose | intracellular | 3.2.2.7 | - | -
MNXR24255_i | beta-D-ribose ⇌ aldehydo-D-ribose | intracellular | - | - | -
MNXR62118_i | H(+) + ADP + D-ribose 5-phosphate ⇌ aldehydo-D-ribose + ATP | intracellular | 2.7.1.15 | MetaCyc_GI4Y_1239_MONOMER | -
MNXR22786_i | H(+) + ribose-1-arsenate + dihydrolipoate ⇌ lipoate + aldehydo-D-ribose + arsenite(1-) | intracellular | - | MetaCyc_GI4Y_1060_MONOMER or MetaCyc_GI4Y_1207_MONOMER | -
MNXR5507_i | H2O + cytidine ⇌ aldehydo-D-ribose + cytosine | intracellular | 3.2.2.- | - | -
MNXR6175_i | H2O + uridine ⇌ uracil + aldehydo-D-ribose | intracellular | 3.2.2.3 | - | -
MNXR24137_i | uracil + an AP(apurinic or apyrimidinic) site created by glycosylic bond cleavage ⇌ a DNA with uracil | intracellular | 3.2.2.27 | MetaCyc_GI4Y_287_MONOMER or MetaCyc_GI4Y_469_MONOMER | -
MNXR24028_i | H2O + arsenite(1-) + an oxidized glutaredoxin ⇌ a reduced glutaredoxin + arsenate(2-) | intracellular | 1.20.4.1 | MetaCyc_GI4Y_1060_MONOMER or MetaCyc_GI4Y_1207_MONOMER | -
MNXR62751_i | H2O + a [lipoyl-carrier protein] N6-lipoyl-L-lysine ⇌ lipoate + lipoylprotein | intracellular | 3.5.1.- | - | -
MNXR24114_i | H(+) + an apo glycine-cleavage complex H protein + lipoate + ATP ⇌ diphosphate(3-) + AMP + a [glycine-cleavage complex H protein] N6-lipoyl-L-lysine | intracellular | 2.7.7.63 | MetaCyc_GI4Y_1774_MONOMER | -
MNXR62752_i | a [lipoyl-carrier protein] N6-lipoyl-L-lysine + glycine cleavage system lipoyl carrier ⇌ a [glycine-cleavage complex H protein] N6-lipoyl-L-lysine + lipoylprotein | intracellular | 2.3.1.200 | - | -
MNXR62758_i | AMP + a [glycine-cleavage complex H protein] N6-lipoyl-L-lysine ⇌ an apo glycine-cleavage complex H protein + lipoyl-AMP(1-) | intracellular | 2.7.7.63 | MetaCyc_GI4Y_1774_MONOMER | -
MNXR63595_i | AMP + a [lipoyl-carrier protein] N6-lipoyl-L-lysine ⇌ lipoyl-AMP(1-) + lipoylprotein | intracellular | 2.7.7.63 | MetaCyc_GI4Y_1774_MONOMER | -
MNXR63877_i | ATP + octanoate + lipoylprotein ⇌ diphosphate(3-) + AMP + a [lipoyl-carrier protein] N6-octanoyl-L-lysine | intracellular | - | MetaCyc_GI4Y_1774_MONOMER | -
MNXR63990_i | 2 5'-deoxyadenosine + 2 L-methionine zwitterion + a [lipoyl-carrier protein] N6-lipoyl-L-lysine ⇌ 2 S-adenosyl-L-methionine + a [lipoyl-carrier protein] N6-octanoyl-L-lysine + 2 hydrogen sulfide | intracellular | 2.8.1.8 | - | -
MNXR1632_i | H(+) + S-adenosyl-L-homocysteine + ubiquinol-8 ⇌ S-adenosyl-L-methionine + 3-demethylubiquinol-8 | intracellular | 2.1.1.64 | - | -
MNXR57578_i | 2 H(+) + 2-iminoacetate + 5'-deoxyadenosine + L-methionine zwitterion + 4-methylphenol + an oxidized electron acceptor ⇌ S-adenosyl-L-methionine + AH2 + L-tyrosine zwitterion | intracellular | 4.1.99.19 | - | -
NADH:acceptor oxidoreductase | H(+) + NADH(2-) + an oxidized electron acceptor ⇌ AH2 + NAD(+) | intracellular | 1.6.99.3, 1.6.99.5 | MetaCyc_GI4Y_550_MONOMER | -
MNXR22917_i | H(+) + NADH(2-) + a [2-oxoglutarate dehydrogenase E2 protein] N6-lipoyl-L-lysine ⇌ a [2-oxoglutarate dehydrogenase E2 protein] N6-dihydrolipoyl-L-lysine + NAD(+) | intracellular | 1.8.1.4 | MetaCyc_GI4Y_1770_MONOMER | -
MNXR63852_i | H(+) + a [2-oxoglutarate dehydrogenase E2 protein] N6-dihydrolipoyl-L-lysine + succinyl-CoA ⇌ CoA + a [2-oxoglutarate dehydrogenase E2 protein] N6-S-succinyldihydrolipoyl-L-lysine | intracellular | 2.3.1.61 | - | -
MNXR19607_i | 2 H(+) + a [2-oxoglutarate dehydrogenase E2 protein] N6-lipoyl-L-lysine + 2-oxoglutarate ⇌ a [2-oxoglutarate dehydrogenase E2 protein] N6-S-succinyldihydrolipoyl-L-lysine + CO(2) | intracellular | 1.2.4.2 | - | -
MNXR3069_i | D-threo-isocitrate(3-) + NADP(+) ⇌ CO(2) + 2-oxoglutarate + NADPH | intracellular | 1.1.1.42 | - | -
MNXR61606_i | 2-oxoglutarate + aromatic amino acid ⇌ L-glutamate + an aromatic oxo-acid | intracellular | 2.6.1.57 | MetaCyc_GI4Y_131_MONOMER | -
MNXR63001_i | L-glutamate + N-acetylglutaminylglutamine amide ⇌ L-glutamine zwitterion + N-acetylglutaminylglutamine | intracellular | - | MetaCyc_GI4Y_1333_MONOMER | -
MNXR37110_i | ATP + an N10-formyl-tetrahydrofolate + L-glutamate ⇌ ADP + an N10-formyl-tetrahydrofolate + phosphate | intracellular | 6.3.2.17 | MetaCyc_GI4Y_1290_MONOMER | -
MNXR22734_i | ADP + an N10-formyl-tetrahydrofolate + phosphate ⇌ a tetrahydrofolate-glutamate + ATP + formate | intracellular | 6.3.4.3 | MetaCyc_GI4Y_939_MONOMER | -
glycinamide ribonucleotide transformylase | H(+) + N(2)-formyl-N(1)-(5-phospho-D-ribosyl)glycinamide(2-) + ADP + phosphate ⇌ ATP + formate + N(1)-(5-phospho-D-ribosyl)glycinamide(1-) | intracellular | 2.1.2.- | MetaCyc_GI4Y_1466_MONOMER | -
Formyl-L-methionyl peptide amidohydrolase | H2O + formyl-L-methionyl peptide ⇌ H(+) + formate + methionyl peptide | intracellular | 3.5.1.88 | MetaCyc_GI4Y_1159_MONOMER or MetaCyc_GI4Y_1676_MONOMER | -
R09094 | H(+) + formate ⇌ CO(2) + H2 | intracellular | - | - | -
MNXR61625_i | CoA + 2-oxoglutarate + NAD(+) ⇌ NADH(2-) + CO(2) + succinyl-CoA | intracellular | - | MetaCyc_GI4Y_1771_MONOMER | -
MNXR61980_i | CoA + O-succinyl-L-homoserinate(1-) ⇌ L-homoserine zwitterion + succinyl-CoA | intracellular | 2.3.1.46 | - | -
MNXR64196_i | H2O + (S)-2,3,4,5-tetrahydrodipicolinate(2-) + succinyl-CoA ⇌ CoA + L-2-succinylamino-6-oxoheptanedioate(3-) | intracellular | 2.3.1.117 | MetaCyc_GI4Y_135_MONOMER | -